Thiamine metabolism in Lactococcus lactis subsp. lactis Il1403
Subsystem of KBase model GCF_000006865.1, a genome-scale metabolic model of Lactococcus lactis subsp. lactis Il1403. It holds 7 reactions and 7 genes.
The model file names no subsystems; reactions are grouped by the subsystem or pathway that their identifiers have in BiGG, VMH, KEGG or MetaCyc, so a group may be only a fragment of its pathway.

reaction | equation | compartment | EC | gene rule | PMID
rxn00440_c0: ATP:thiamine diphosphotransferase | ATP + Thiamin <-> AMP + TPP + H+ | cytosol | 2.7.6.2 | L76216 | -
rxn01537_c0: Thiamin hydrolase | H2O + Thiamin <-> H+ + Toxopyrimidine + 4-Methyl-5--2-hydroxyethyl-thiazole | cytosol | 3.5.99.2 | L0228 | -
rxn02484_c0: ATP:4-amino-5-hydroxymethyl-2-methylpyrimidine 5-phosphotransferase | ATP + Toxopyrimidine <-> ADP + H+ + 4-Amino-5-phosphomethyl-2-methylpyrimidine | cytosol | 2.7.1.49 | L0200 | -
rxn03108_c0: ATP:4-amino-2-methyl-5-phosphomethylpyrimidine phosphotransferase | ATP + H+ + 4-Amino-5-phosphomethyl-2-methylpyrimidine <-> ADP + 4-Amino-2-methyl-5-diphosphomethylpyrimidine | cytosol | 2.7.4.7 | L0200 | -
rxn02305_c0: 2-methyl-4-amino-5-hydroxymethylpyrimidine-diphosphate:4-methyl-5-(2-phosphoethyl)-thiazole 2-methyl-4-aminopyridine-5-methenyltransferase | 4-Methyl-5--2-phosphoethyl-thiazole + 4-Amino-2-methyl-5-diphosphomethylpyrimidine <-> PPi + Thiamine phosphate | cytosol | 2.5.1.3 | L0201 | -
rxn03075_c0: ATP:4-methyl-5-(2-hydroxyethyl)-thiazole 2-phosphotransferase | ATP + 4-Methyl-5--2-hydroxyethyl-thiazole <-> ADP + H+ + 4-Methyl-5--2-phosphoethyl-thiazole | cytosol | 2.7.1.50 | L94809 | -
rxn03909_c0: 1-Deoxy-D-xylulose-5-phosphate pyruvate-lyase (carboxylating) | Pyruvate + H+ + Glyceraldehyde3-phosphate -> CO2 + 1-deoxy-D-xylulose5-phosphate | cytosol | 2.2.1.7 | L123365 and L108911 | -